One subsystem of 525362.39 (emmamglass/ProbioticsAndWomensHealth), a genome-scale metabolic model of Ligilactobacillus ruminis ATCC 25644: 42 reactions and 15 genes.
The model file names no subsystems; reactions are grouped by the subsystem or pathway that their identifiers have in BiGG, VMH, KEGG or MetaCyc, so a group may be only a fragment of its pathway.
Gene identifiers with a prefix, such as lrm:LRC_14100, appear to be sequence matches in KEGG and can belong to other species.

reaction | equation | compartment | EC | gene rule | PMID
ACCOACr | Acetyl-CoA + ATP + H2CO3 → Malonyl-CoA + ADP + Phosphate + H+ | cytosol | 6.4.1.2 | lrm:LRC_14100 or lrm:LRC_14080 or lrm:LRC_14070 or lrm:LRC_14060 | -
FabD | H+ + Malonyl-CoA + ACP ⇌ CoA + Malonyl-acyl-carrierprotein- | cytosol | 2.3.1.39, 2.3.1.85, 2.3.1.86 | lrm:LRC_14130 | -
3-oxo-hexanoyl-[acyl-carrier protein] synthase | Butyryl-ACP + Malonyl-acyl-carrierprotein- ⇌ CO2 + 3-Oxohexanoyl-[acp] + ACP | cytosol | 2.3.1.179, 2.3.1.180, 2.3.1.41 | lrm:LRC_14110 | -
3-Hydroxyhexanoyl-[Acyl-Carrier Protein] Reductase | D-3-Hydroxyhexanoyl-[acp] + NADP ⇌ 3-Oxohexanoyl-[acp] + NADPH | cytosol | 1.1.1.100, 2.3.1.85, 2.3.1.86 | lfa:LFA_3654 or lrm:LRC_14120 or lrm:LRC_07830 or lrm:LRC_01610 | -
Fatty-Acyl-Acp Hydrolase (N-C8:0) | Octanoyl-ACP + H2O ⇌ octanoate + ACP + H+ | cytosol | 3.1.2.-, 3.1.2.14 | lrm:LRC_05930 | -
Fatty-Acyl-Acp Hydrolase (N-C10:0) | Decanoyl-ACP + H2O ⇌ Decanoate + H+ + ACP | cytosol | 3.1.2.-, 3.1.2.14 | lrm:LRC_05930 | -
3.1.2.21-RXN | Dodecanoyl-ACP + H2O ⇌ ddca + H+ + ACP | cytosol | 3.1.2.14, 3.1.2.21 | lrm:LRC_05930 | -
3-oxoacyl-[acyl-carrier-protein] synthase | Myristoyl-ACP + Malonyl-acyl-carrierprotein- ⇌ CO2 + 3-oxohexadecanoyl-acp + ACP | cytosol | 2.3.1.179, 2.3.1.180, 2.3.1.41 | lrm:LRC_14110 | -
(3R)-3-Hydroxypalmitoyl-[acyl-carrier-protein]:NADP+ oxidoreductase | R-3-hydroxypalmitoyl-acyl-carrierprotein- + NADP + 2 H+ ⇌ 3-oxohexadecanoyl-acp + NADPH | cytosol | 1.1.1.100, 2.3.1.85, 2.3.1.86 | lfa:LFA_3654 or lrm:LRC_14120 or lrm:LRC_07830 or lrm:LRC_01610 | -
3-oxo-decanoyl-[acyl-carrier protein] synthase | Octanoyl-ACP + Malonyl-acyl-carrierprotein- ⇌ CO2 + 3-oxodecanoyl-acp + ACP | cytosol | 2.3.1.179, 2.3.1.180, 2.3.1.41 | lrm:LRC_14110 | -
(3R)-3-Hydroxydecanoyl-[acyl-carrier-protein]:NADP+ oxidoreductase | (R)-3-Hydroxydecanoyl-[acyl-carrier protein] + NADP ⇌ 3-oxodecanoyl-acp + NADPH + H+ | cytosol | 1.1.1.100, 2.3.1.85, 2.3.1.86 | lfa:LFA_3654 or lrm:LRC_14120 or lrm:LRC_07830 or lrm:LRC_01610 | -
Beta-Ketoacyl-Acp Synthetase | Dodecanoyl-ACP + Malonyl-acyl-carrierprotein- ⇌ CO2 + 3-oxotetradecanoyl-acp + ACP | cytosol | 2.3.1.179, 2.3.1.180, 2.3.1.41 | lrm:LRC_14110 | -
3-Oxo-Meristoyl-[Acyl-Carrier Protein] Reductase | HMA + NADP ⇌ 3-oxotetradecanoyl-acp + NADPH | cytosol | 1.1.1.100, 2.3.1.85, 2.3.1.86 | lfa:LFA_3654 or lrm:LRC_14120 or lrm:LRC_07830 or lrm:LRC_01610 | -
3-oxo-octanoyl-[acyl-carrier protein] synthase | Hexanoyl-ACP + H+ + Malonyl-acyl-carrierprotein- ⇌ CO2 + 3-oxooctanoyl-acp + ACP | cytosol | 2.3.1.179, 2.3.1.180, 2.3.1.41 | lrm:LRC_14110 | -
(3R)-3-Hydroxyoctanoyl-[acyl-carrier-protein]:NADP+ oxidoreductase | (R)-3-Hydroxyoctanoyl-[acyl-carrier protein] + NADP ⇌ 3-oxooctanoyl-acp + NADPH + H+ | cytosol | 1.1.1.100, 2.3.1.85, 2.3.1.86 | lfa:LFA_3654 or lrm:LRC_14120 or lrm:LRC_07830 or lrm:LRC_01610 | -
Acetoacetyl-[Acyl-Carrier Protein] Synthase | Acetyl-ACP + Malonyl-acyl-carrierprotein- ⇌ CO2 + Acetoacetyl-ACP + ACP | cytosol | 2.3.1.179, 2.3.1.180, 2.3.1.41 | lrm:LRC_14110 | -
(3R)-3-Hydroxybutanoyl-[acyl-carrier protein]:NADP+ oxidoreductase | (R)-3-Hydroxybutanoyl-[acyl-carrier protein] + NADP ⇌ Acetoacetyl-ACP + NADPH | cytosol | 1.1.1.100, 2.3.1.85, 2.3.1.86 | lfa:LFA_3654 or lrm:LRC_14120 or lrm:LRC_07830 or lrm:LRC_01610 | -
3-oxo-dodecanoyl-[acyl-carrier protein] synthase | Decanoyl-ACP + Malonyl-acyl-carrierprotein- ⇌ CO2 + 3-oxododecanoyl-acp + ACP | cytosol | 2.3.1.179, 2.3.1.180, 2.3.1.41 | lrm:LRC_14110 | -
3-Oxo-Dodecanoyl-[Acyl-Carrier Protein] Reductase | D-3-Hydroxydodecanoyl-[acp] + NADP ⇌ 3-oxododecanoyl-acp + NADPH | cytosol | 1.1.1.100, 2.3.1.85, 2.3.1.86 | lfa:LFA_3654 or lrm:LRC_14120 or lrm:LRC_07830 or lrm:LRC_01610 | -
3-Oxoacyl-[Acyl-Carrier-Protein] Synthase Homolog | hexadecanoyl-acp + H+ + Malonyl-acyl-carrierprotein- ⇌ 3-Oxostearoyl-[acp] + CO2 + ACP | cytosol | 2.3.1.-, 2.3.1.179, 2.3.1.41 | lrm:LRC_14110 | -
Acyl-Coenzyme A Ligase | Palmitate + ATP + CoA → Palmitoyl-CoA + PPi + AMP + H+ | cytosol | 6.2.1.3 | bgm:CAL15_20670 | -
Fatty-Acid Synthase | (R)-3-Hydroxyoctanoyl-[acyl-carrier protein] ⇌ (2E)-Octenoyl-[acp] + H2O | cytosol | 2.3.1.85, 2.3.1.86, 4.2.1.58 | lrm:LRC_14090 or lrm:LRC_14180 | -
Enoyl-[Acyl-Carrier-Protein] Reductase (Nadph) (N-C8:0) | NADPH + H+ + (2E)-Octenoyl-[acp] ⇌ NADP + Octanoyl-ACP | cytosol | 1.3.1.10, 1.3.1.39, 2.3.1.85 | lrm:LRC_14050 | -
Trans Oct-2-Enoyl-[Acp] Reductase | NAD + Octanoyl-ACP ⇌ NADH + H+ + (2E)-Octenoyl-[acp] | cytosol | 1.3.1.9, 2.3.1.86 | lrm:LRC_14050 | -
Fatty-Acid Synthase | D-3-Hydroxyhexanoyl-[acp] ⇌ (2E)-Hexenoyl-[acp] + H2O | cytosol | 2.3.1.85, 2.3.1.86, 4.2.1.58 | lrm:LRC_14090 or lrm:LRC_14180 | -
Enoyl-[Acyl-Carrier-Protein] Reductase (Nadph) (N-C6:0) | NADPH + H+ + (2E)-Hexenoyl-[acp] ⇌ NADP + Hexanoyl-ACP | cytosol | 1.3.1.10, 1.3.1.39, 2.3.1.85 | lrm:LRC_14050 | -
Trans Hex-2-Enoyl-[Acp]-Reductase | NAD + Hexanoyl-ACP ⇌ NADH + H+ + (2E)-Hexenoyl-[acp] | cytosol | 1.3.1.9, 2.3.1.86 | lrm:LRC_14050 | -
Fatty-Acid Synthase | (R)-3-Hydroxydecanoyl-[acyl-carrier protein] ⇌ (2E)-Decenoyl-[acp] + H2O + H+ | cytosol | 2.3.1.85, 2.3.1.86, 4.2.1.58 | lrm:LRC_14090 or lrm:LRC_14180 | -
2enoyl-acp reductase (c10:0) | NAD + Decanoyl-ACP ⇌ NADH + 2 H+ + (2E)-Decenoyl-[acp] | cytosol | 1.3.1.9, 2.3.1.86 | lrm:LRC_14050 | -
Enoyl-[Acyl-Carrier-Protein] Reductase (Nadph) (N-C10:0) | NADPH + 2 H+ + (2E)-Decenoyl-[acp] ⇌ NADP + Decanoyl-ACP | cytosol | 1.3.1.10, 2.3.1.85 | lrm:LRC_14050 | -
Crotonoyl-[Acyl-Carrier-Protein] Hydratase | (R)-3-Hydroxybutanoyl-[acyl-carrier protein] ⇌ But-2-enoyl-[acyl-carrier protein] + H2O | cytosol | 4.2.1.58 | lrm:LRC_14090 or lrm:LRC_14180 | -
2enoyl-acp reductase (c4:0) | NAD + Butyryl-ACP ⇌ NADH + 2 H+ + But-2-enoyl-[acyl-carrier protein] | cytosol | 1.3.1.9, 2.3.1.86 | lrm:LRC_14050 | -
Enoyl-[Acyl-Carrier-Protein] Reductase (Nadph) (N-C4:0) | NADPH + 2 H+ + But-2-enoyl-[acyl-carrier protein] ⇌ NADP + Butyryl-ACP | cytosol | 1.3.1.10 | lrm:LRC_14050 | -
Fatty-Acid Synthase | D-3-Hydroxydodecanoyl-[acp] ⇌ (2E)-Dodecenoyl-[acp] + H2O | cytosol | 2.3.1.85, 2.3.1.86, 4.2.1.58 | lrm:LRC_14090 or lrm:LRC_14180 | -
Trans Dodec-2-Enoyl-[Acp] Reductase | NAD + Dodecanoyl-ACP ⇌ NADH + 2 H+ + (2E)-Dodecenoyl-[acp] | cytosol | 1.3.1.9, 2.3.1.86 | lrm:LRC_14050 | -
Enoyl-[Acyl-Carrier-Protein] Reductase (Nadph) (N-C12:0) | NADPH + 2 H+ + (2E)-Dodecenoyl-[acp] ⇌ NADP + Dodecanoyl-ACP | cytosol | 1.3.1.10, 1.3.1.39, 2.3.1.85 | lrm:LRC_14050 | -
Fatty-Acid Synthase | HMA ⇌ (2E)-Tetradecenoyl-[acp] + H2O | cytosol | 2.3.1.85, 2.3.1.86, 4.2.1.59 | lrm:LRC_14090 or lrm:LRC_14180 | -
C-acyltransferase(decarboxylating, oxoacyl- and enoyl-reducing) | NAD + Myristoyl-ACP ⇌ NADH + 2 H+ + (2E)-Tetradecenoyl-[acp] | cytosol | 1.3.1.9, 2.3.1.86 | lrm:LRC_14050 | -
C-acyltransferase(decarboxylating, oxoacyl- and enoyl-reducing and | NADP + Myristoyl-ACP ⇌ NADPH + 2 H+ + (2E)-Tetradecenoyl-[acp] | cytosol | 1.3.1.10, 2.3.1.85 | lrm:LRC_14050 | -
Fatty-Acid Synthase | 2 H+ + R-3-hydroxypalmitoyl-acyl-carrierprotein- ⇌ (2E)-Hexadecenoyl-[acp] + H2O | cytosol | 2.3.1.85, 2.3.1.86, 4.2.1.61 | lrm:LRC_14090 or lrm:LRC_14180 | -
Hexadecanoyl-[Acyl-Carrier Protein:Malonyl-Coa | NADPH + H+ + (2E)-Hexadecenoyl-[acp] ⇌ NADP + hexadecanoyl-acp | cytosol | 1.3.1.10, 2.3.1.85 | lrm:LRC_14050 | -
2enoyl-acp reductase (c16:0) | NAD + hexadecanoyl-acp ⇌ NADH + H+ + (2E)-Hexadecenoyl-[acp] | cytosol | 1.3.1.9, 2.3.1.86 | lrm:LRC_14050 | -

Genes: lrm:LRC_14100, lrm:LRC_14080, lrm:LRC_14070, lrm:LRC_14060, lrm:LRC_05930, bgm:CAL15_20670, lfa:LFA_3654, lrm:LRC_14120, lrm:LRC_07830, lrm:LRC_01610, lrm:LRC_14090, lrm:LRC_14180, lrm:LRC_14110, lrm:LRC_14050, lrm:LRC_14130

Subsystem: Fatty acid biosynthesis